A KEGG organism pathway
Organism: Lacimicrobium alkaliphilum (Prokaryotes > Bacteria > other Gammaproteobacteria > Lacimicrobium)
Projected from a reference pathway through KEGG orthologs, so not all of it need apply to this organism.

## Reaction sequence 1
1) Pyruvate => (S)-2-Acetolactate. (S)-2-Acetolactate + CO2 <=> 2 Pyruvate (R00226, EC 2.2.1.6). Catalysed by acetolactate synthase I/II/III large subunit: AT746_01365, AT746_18125, AT746_19315; acetolactate synthase I/III small subunit: ilvH (AT746_18130); acetolactate synthase II small subunit: AT746_19320.
2) (S)-2-Acetolactate <=> 3-Hydroxy-3-methyl-2-oxobutanoic acid (R05071, EC 1.1.1.86). Catalysed by ketol-acid reductoisomerase: AT746_19285.
3) 3-Hydroxy-3-methyl-2-oxobutanoic acid => (R)-2,3-Dihydroxy-3-methylbutanoate. (R)-2,3-Dihydroxy-3-methylbutanoate + NADP+ <=> 3-Hydroxy-3-methyl-2-oxobutanoic acid + NADPH + H+ (R04440, EC 1.1.1.86). Catalysed by ketol-acid reductoisomerase: AT746_19285.
* Alternative to steps 2-3: (S)-2-Acetolactate => (R)-2,3-Dihydroxy-3-methylbutanoate. (R)-2,3-Dihydroxy-3-methylbutanoate + NADP+ <=> (S)-2-Acetolactate + NADPH + H+ (R04439, EC 1.1.1.86). Catalysed by ketol-acid reductoisomerase: AT746_19285.
4) (R)-2,3-Dihydroxy-3-methylbutanoate => 3-Methyl-2-oxobutanoic acid. (R)-2,3-Dihydroxy-3-methylbutanoate <=> 3-Methyl-2-oxobutanoic acid + H2O (R04441, EC 4.2.1.9). Catalysed by dihydroxy-acid dehydratase: AT746_19330.
5) 3-Methyl-2-oxobutanoic acid <=> L-Valine. L-Valine + 2-Oxoglutarate <=> 3-Methyl-2-oxobutanoic acid + L-Glutamate (R01214, EC 2.6.1.42). Catalysed by branched-chain amino acid aminotransferase: AT746_07705, AT746_19325.
6) New starting compound: 2-Oxobutanoate => (S)-2-Aceto-2-hydroxybutanoate. Pyruvate + 2-Oxobutanoate <=> (S)-2-Aceto-2-hydroxybutanoate + CO2 (R08648, EC 2.2.1.6). Catalysed by acetolactate synthase I/II/III large subunit: AT746_01365, AT746_18125, AT746_19315; acetolactate synthase I/III small subunit: ilvH; acetolactate synthase II small subunit: AT746_19320.
7) (S)-2-Aceto-2-hydroxybutanoate <=> (R)-3-Hydroxy-3-methyl-2-oxopentanoate (R05069, EC 1.1.1.86). Catalysed by ketol-acid reductoisomerase: AT746_19285.
8) (R)-3-Hydroxy-3-methyl-2-oxopentanoate => (R)-2,3-Dihydroxy-3-methylpentanoate. (R)-2,3-Dihydroxy-3-methylpentanoate + NADP+ <=> (R)-3-Hydroxy-3-methyl-2-oxopentanoate + NADPH + H+ (R05068, EC 1.1.1.86). Catalysed by ketol-acid reductoisomerase: AT746_19285.
9) (R)-2,3-Dihydroxy-3-methylpentanoate => (S)-3-Methyl-2-oxopentanoic acid. (R)-2,3-Dihydroxy-3-methylpentanoate <=> (S)-3-Methyl-2-oxopentanoic acid + H2O (R05070, EC 4.2.1.9). Catalysed by dihydroxy-acid dehydratase: AT746_19330.
10) (S)-3-Methyl-2-oxopentanoic acid <=> L-Isoleucine. L-Isoleucine + 2-Oxoglutarate <=> (S)-3-Methyl-2-oxopentanoic acid + L-Glutamate (R02199, EC 2.6.1.42). Catalysed by branched-chain amino acid aminotransferase: AT746_07705, AT746_19325.

## Reaction sequence 2
1) Oxaloacetate + Acetyl-CoA => Citrate. Citrate + CoA <=> Acetyl-CoA + H2O + Oxaloacetate (R00351, EC 2.3.3.1, 2.3.3.5). Catalysed by citrate synthase: gltA (AT746_08565); 2-methylcitrate synthase: AT746_06710.
2) Citrate => Isocitrate. Citrate <=> cis-Aconitate + H2O (R01325, EC 4.2.1.3). Catalysed by aconitate hydratase: acnA (AT746_15245); aconitate hydratase 2 / 2-methylisocitrate dehydratase: AT746_16000. Then: Isocitrate <=> cis-Aconitate + H2O (R01900, EC 4.2.1.3). Catalysed by aconitate hydratase: acnA; aconitate hydratase 2 / 2-methylisocitrate dehydratase: AT746_16000. Alternatively: Citrate <=> Isocitrate (R01324, EC 4.2.1.3). Catalysed by aconitate hydratase: acnA; aconitate hydratase 2 / 2-methylisocitrate dehydratase: AT746_16000.
3) Isocitrate => 2-Oxoglutarate. Isocitrate + NADP+ <=> Oxalosuccinate + NADPH + H+ (R01899, EC 1.1.1.42). Catalysed by isocitrate dehydrogenase: AT746_10265. Then: Oxalosuccinate <=> 2-Oxoglutarate + CO2 (R00268, EC 1.1.1.42). Catalysed by isocitrate dehydrogenase: AT746_10265. Alternatively: Isocitrate + NADP+ <=> 2-Oxoglutarate + CO2 + NADPH + H+ (R00267, EC 1.1.1.42). Catalysed by isocitrate dehydrogenase: AT746_10265. Alternatively: Isocitrate + NAD+ <=> 2-Oxoglutarate + CO2 + NADH + H+ (R00709, EC 1.1.1.41). Catalysed by isocitrate dehydrogenase (NAD+): AT746_05275.

## Reaction sequence 3
1) L-Glutamate => N-Acetyl-L-glutamate. Acetyl-CoA + L-Glutamate <=> CoA + N-Acetyl-L-glutamate (R00259, EC 2.3.1.1). Catalysed by argininosuccinate lyase / amino-acid N-acetyltransferase: AT746_17975.
2) N-Acetyl-L-glutamate => N-Acetyl-L-glutamate 5-phosphate. ATP + N-Acetyl-L-glutamate <=> ADP + N-Acetyl-L-glutamate 5-phosphate (R02649, EC 2.7.2.8). Catalysed by acetylglutamate kinase: AT746_17990.
3) N-Acetyl-L-glutamate 5-phosphate => N-Acetyl-L-glutamate 5-semialdehyde. N-Acetyl-L-glutamate 5-semialdehyde + Orthophosphate + NADP+ <=> N-Acetyl-L-glutamate 5-phosphate + NADPH + H+ (R03443, EC 1.2.1.38). Catalysed by N-acetyl-gamma-glutamyl-phosphate reductase: AT746_17995.
4) N-Acetyl-L-glutamate 5-semialdehyde => N-Acetylornithine. N-Acetylornithine + 2-Oxoglutarate <=> N-Acetyl-L-glutamate 5-semialdehyde + L-Glutamate (R02283, EC 2.6.1.11). Catalysed by acetylornithine/N-succinyldiaminopimelate aminotransferase: AT746_17845.
5) N-Acetylornithine => L-Ornithine. N-Acetylornithine + H2O <=> Acetate + L-Ornithine (R00669, EC 3.5.1.16). Catalysed by acetylornithine deacetylase: AT746_18000.

## Further reactions
* (R)-2-Methylmalate => 2-Methylmaleate. (R)-2-Methylmalate <=> 2-Methylmaleate + H2O (R03896, EC 4.2.1.35). Catalysed by 3-isopropylmalate/(R)-2-methylmalate dehydratase small subunit: leuD (AT746_14160).
* 2-Methylmaleate => D-erythro-3-Methylmalate. 2-Methylmaleate + H2O <=> D-erythro-3-Methylmalate (R03898, EC 4.2.1.35). Catalysed by 3-isopropylmalate/(R)-2-methylmalate dehydratase small subunit: leuD.
* D-erythro-3-Methylmalate => 2-Oxobutanoate. 2-Oxobutanoate + CO2 + NADH + H+ <=> D-erythro-3-Methylmalate + NAD+ (R00994, EC 1.1.1.85). Catalysed by 3-isopropylmalate dehydrogenase: AT746_14150.
* alpha-Isopropylmalate => 2-Isopropylmaleate. alpha-Isopropylmalate <=> 2-Isopropylmaleate + H2O (R03968, EC 4.2.1.33). Catalysed by 3-isopropylmalate/(R)-2-methylmalate dehydratase small subunit: leuD.
* 2-Isopropylmaleate => (2R,3S)-3-Isopropylmalate. (2R,3S)-3-Isopropylmalate <=> 2-Isopropylmaleate + H2O (R04001, EC 4.2.1.33). Catalysed by 3-isopropylmalate/(R)-2-methylmalate dehydratase small subunit: leuD.
* (2R,3S)-3-Isopropylmalate => (2S)-2-Isopropyl-3-oxosuccinate. (2R,3S)-3-Isopropylmalate + NAD+ <=> (2S)-2-Isopropyl-3-oxosuccinate + NADH + H+ (R04426, EC 1.1.1.85). Catalysed by 3-isopropylmalate dehydrogenase: AT746_14150.
* L-Aspartate => 4-Phospho-L-aspartate. ATP + L-Aspartate <=> ADP + 4-Phospho-L-aspartate (R00480, EC 2.7.2.4). Catalysed by aspartate kinase: AT746_19485.
* 4-Phospho-L-aspartate => L-Aspartate 4-semialdehyde. L-Aspartate 4-semialdehyde + Orthophosphate + NADP+ <=> 4-Phospho-L-aspartate + NADPH + H+ (R02291, EC 1.2.1.11). Catalysed by aspartate-semialdehyde dehydrogenase: AT746_05145.
* 2-Oxoglutarate <=> L-Glutamate. L-Alanine + 2-Oxoglutarate <=> Pyruvate + L-Glutamate (R00258, EC 2.6.1.2). Catalysed by alanine-synthesizing transaminase: AT746_09975.
* Links 2-Oxoglutarate + L-Phenylalanine and L-Glutamate + Phenylpyruvate. L-Phenylalanine + 2-Oxoglutarate <=> Phenylpyruvate + L-Glutamate (R00694, EC 2.6.1.1). Catalysed by aspartate aminotransferase: AT746_10805.
* Links 2-Oxoglutarate + L-Tyrosine and L-Glutamate + 3-(4-Hydroxyphenyl)pyruvate. L-Tyrosine + 2-Oxoglutarate <=> 3-(4-Hydroxyphenyl)pyruvate + L-Glutamate (R00734, EC 2.6.1.1). Catalysed by aspartate aminotransferase: AT746_10805.
* 2-Oxoglutarate => Succinyl-CoA. 2-Oxoglutarate + CoA + NAD+ <=> Succinyl-CoA + CO2 + NADH + H+ (R08549, EC 1.2.1.105). Catalysed by 2-oxoglutarate dehydrogenase E1 component: AT746_08590; dihydrolipoyl dehydrogenase: AT746_16075; 2-oxoglutarate dehydrogenase E2 component (dihydrolipoamide succinyltransferase): AT746_08595.
* 2-Oxoadipate => Glutaryl-CoA. 2-Oxoadipate + CoA + NAD+ <=> Glutaryl-CoA + CO2 + NADH + H+ (R01933, EC 1.2.1.-). Catalysed by dihydrolipoyl dehydrogenase: AT746_16075; 2-oxoglutarate dehydrogenase E2 component (dihydrolipoamide succinyltransferase): AT746_08595.
* Pyruvate => Acetyl-CoA. Pyruvate + CoA + NAD+ <=> Acetyl-CoA + CO2 + NADH + H+ (R00209, EC 1.2.1.104). Catalysed by pyruvate dehydrogenase E1 component: aceE (AT746_16085); dihydrolipoyl dehydrogenase: AT746_16075; pyruvate dehydrogenase E2 component (dihydrolipoyllysine-residue acetyltransferase): AT746_16080.
* 3-Methyl-2-oxobutanoic acid => 2-Methylpropanoyl-CoA. 3-Methyl-2-oxobutanoic acid + CoA + NAD+ <=> 2-Methylpropanoyl-CoA + CO2 + NADH + H+ (R01210, EC 1.2.1.25). Catalysed by 2-oxoisovalerate dehydrogenase E1 component subunit alpha: AT746_09385; 2-oxoisovalerate dehydrogenase E1 component subunit beta: AT746_09390; dihydrolipoyl dehydrogenase: AT746_16075; 2-oxoisovalerate dehydrogenase E1 component: AT746_17785.
* 2-Oxobutanoate <=> (S)-2-Aminobutanoate. (S)-2-Aminobutanoate + 2-Oxoglutarate <=> 2-Oxobutanoate + L-Glutamate (R10991, EC 2.6.1.42). Catalysed by branched-chain amino acid aminotransferase: AT746_07705, AT746_19325.
* (S)-3-Methyl-2-oxopentanoic acid => (S)-2-Methylbutanoyl-CoA. (S)-3-Methyl-2-oxopentanoic acid + CoA + NAD+ <=> (S)-2-Methylbutanoyl-CoA + CO2 + NADH + H+ (R03171, EC 1.2.1.25). Catalysed by 2-oxoisovalerate dehydrogenase E1 component subunit alpha: AT746_09385; 2-oxoisovalerate dehydrogenase E1 component subunit beta: AT746_09390; dihydrolipoyl dehydrogenase: AT746_16075; 2-oxoisovalerate dehydrogenase E1 component: AT746_17785.
* Oxaloacetate <=> L-Aspartate. L-Aspartate + 2-Oxoglutarate <=> Oxaloacetate + L-Glutamate (R00355, EC 2.6.1.1). Catalysed by aspartate aminotransferase: AT746_10805.
* alpha-Isopropylmalate => (2R,3S)-3-Isopropylmalate. (2R,3S)-3-Isopropylmalate <=> alpha-Isopropylmalate (R10170, EC 4.2.1.33). Catalysed by 3-isopropylmalate/(R)-2-methylmalate dehydratase small subunit: leuD.
* (2R,3S)-3-Isopropylmalate => 4-Methyl-2-oxopentanoate. (2R,3S)-3-Isopropylmalate + NAD+ <=> 4-Methyl-2-oxopentanoate + CO2 + NADH + H+ (R10052, EC 1.1.1.85). Catalysed by 3-isopropylmalate dehydrogenase: AT746_14150.
* 4-Methyl-2-oxopentanoate <=> L-Leucine. L-Leucine + 2-Oxoglutarate <=> 4-Methyl-2-oxopentanoate + L-Glutamate (R01090, EC 2.6.1.42). Catalysed by branched-chain amino acid aminotransferase: AT746_07705, AT746_19325.
* 4-Methyl-2-oxopentanoate => 3-Methylbutanoyl-CoA. 4-Methyl-2-oxopentanoate + CoA + NAD+ <=> 3-Methylbutanoyl-CoA + CO2 + NADH + H+ (R01651, EC 1.2.1.25). Catalysed by 2-oxoisovalerate dehydrogenase E1 component subunit alpha: AT746_09385; 2-oxoisovalerate dehydrogenase E1 component subunit beta: AT746_09390; dihydrolipoyl dehydrogenase: AT746_16075; 2-oxoisovalerate dehydrogenase E1 component: AT746_17785.
* Links 2-Oxo-5-methylthiopentanoic acid and Homomethionine. 2-Oxo-5-methylthiopentanoic acid + L-Amino acid <=> Homomethionine + 2-Oxo acid (R08622, EC 2.6.1.-). Catalysed by branched-chain amino acid aminotransferase: AT746_07705, AT746_19325.
* Links 2-Oxo-6-methylthiohexanoic acid and Dihomomethionine. 2-Oxo-6-methylthiohexanoic acid + L-Amino acid <=> Dihomomethionine + 2-Oxo acid (R08626, EC 2.6.1.-). Catalysed by branched-chain amino acid aminotransferase: AT746_07705, AT746_19325.

Name of this pathway: 2-Oxocarboxylic acid metabolism - Lacimicrobium alkaliphilum
KEGG pathway lal01210
Class: Pathway map

## Modules complete in this genome
* Valine/isoleucine biosynthesis, pyruvate => valine / 2-oxobutanoate => isoleucine (M00019)
* Ornithine biosynthesis, glutamate => ornithine (M00028)
* Citrate cycle, first carbon oxidation, oxaloacetate => 2-oxoglutarate (M00010)
* Citrate cycle, second carbon oxidation, 2-oxoglutarate => oxaloacetate (M00011)
* Pyruvate oxidation, pyruvate => acetyl-CoA (M00307)
